One subsystem of 56425.4 (emmamglass/ProbioticsAndWomensHealth), a genome-scale metabolic model of Mycobacterium bohemicum: 5 reactions and 5 genes.
The model file names no subsystems; reactions are grouped by the subsystem or pathway that their identifiers have in BiGG, VMH, KEGG or MetaCyc, so a group may be only a fragment of its pathway.
The model names genes by KEGG entries, such as mhd:Marky_0949. These are probably homologs, not this organism's own genes.

1. Scyllo-Inositol:Nad+ Oxidoreductase, EC 1.1.1.-, 1.1.1.370
   scyllo-Inositol + NAD <-> NADH + H+ + 2-Inosose  (cytosol)
   Genes: mhd:Marky_0949

2. 2,4,6/3,5-Pentahydroxycyclohexanone hydro-lyase, EC 4.2.1.44
   2-Inosose -> DKDI + H2O  (cytosol)
   Genes: atu:Atu5434

3. Myo-Inositol-Hexaphosphate 3-Phosphohydrolase, EC 3.1.3.62, 3.1.3.8
   Phytate + H2O <-> Inositol 1,2,4,5,6-pentakisphosphate + Phosphate  (cytosol)
   Genes: mno:Mnod_1936

4. 1D-myo-Inositol 1-phosphate phosphohydrolase, EC 3.1.3.25
   Inositol 1-phosphate + H2O -> L-Inositol + Phosphate  (cytosol)
   Genes: mfj:MFLOJ_14170 or myo:OEM_29460

5. 1D-myo-Inositol 4-phosphate phosphohydrolase, EC 3.1.3.25
   Inositol 4-phosphate + H2O -> Phosphate + L-Inositol  (cytosol)
   Genes: mfj:MFLOJ_14170 or myo:OEM_29460

Genes: atu:Atu5434, mhd:Marky_0949, mno:Mnod_1936, mfj:MFLOJ_14170, myo:OEM_29460

Subsystem: Inositol phosphate metabolism